Galactose Degradation/Leloir Pathway (SMP0427881)

Organism: Bacteroides eggerthii DSM 20697
Category: Metabolite Pathway / Metabolic
Propagated by homology from SMP0000903

Summary
The degradation of galactose, also known as Leloir pathway, requires 3 main enzymes once Beta-D-galactose has been converted to galactose through an Aldose-1-epimerase. These are: galactokinase , galactose-1-phosphate uridylyltransferase and UDP-glucose 4-epimerase. Beta-D-galactose can be uptaken from the environment through a galactose proton symporter. It can also be produced by lactose degradation involving a lactose permease to uptake lactose from the environment and a beta-galactosidase to turn lactose into Beta-D-galactose. Galactose is degraded through the following process: Beta-D-galactose is introduced into the cytoplasm through a galactose proton symporter, or it can be synthesized from an alpha lactose that is introduced into the cytoplasm through a lactose permease. Alpha lactose interacts with water through a beta-galactosidase resulting in a beta-D-glucose and beta-D-galactose. Beta-D-galactose is isomerized into D-galactose. D-Galactose undergoes phosphorylation through a galactokinase, hence producing galactose 1 phosphate. On the other side of the pathway, a gluose-1-phosphate (product of the interaction of alpha-D-glucose 6-phosphate with a phosphoglucomutase resulting in a alpha-D-glucose-1-phosphate, an isomer of Glucose 1-phosphate, or an isomer of Beta-D-glucose 1-phosphate) interacts with UTP and a hydrogen ion in order to produce a uridine diphosphate glucose. This is followed by the interaction of galactose-1-phosphate with an established amount of uridine diphosphate glucose through a galactose-1-phosphate uridylyltransferase, which in turn output a glucose-1-phosphate and a uridine diphosphate galactose. The glucose -1-phosphate is transformed into a uridine diphosphate glucose through UTP--glucose-1-phosphate uridylyltransferase. The product, uridine diphosphate glucose, can undergo a reversible reaction in which it can be turned into uridine diphosphategalactose through an UDP-glucose 4-epimerase, and so the cycle can keep going as long as more lactose or galactose is imported into the cell.